One subsystem of Model Exported from COBRA Toolbox (emilpaulitz/PCM), a genome-scale metabolic model of Arabidopsis thaliana: 4 reactions and 6 genes.

reaction | equation | compartment | EC | gene rule | PMID
UDPG epimerase | UDP-Glucose <-> UDP-alpha-D-galactose | chloroplast | 5.1.3.2 | - | -
UDP-glucose:alpha-D-galactose-1-phosphate uridylyltransferase | UDP-Glucose + alpha-D-Galactose 1-phosphate <-> UDP-alpha-D-galactose + 2 H+, proton + Glucose 1-phosphate | chloroplast | 2.7.7.12 | - | -
UTP:alpha-D-galactose-1-phosphate uridylyltransferase | Uridine triphosphate + alpha-D-Galactose 1-phosphate <-> Diphosphate, Pyrophosphate + UDP-alpha-D-galactose + H+, proton | chloroplast | 2.7.7.10, 2.7.7.64 | Potri.002G077400 or Potri.005G183200 or Potri.019G034400 or Potri.006G233200 | -
ATP:alpha-D-galactose 1-phosphotransferase | Adenosine 5-triphosphate + H+, proton + alpha-D-Galactose <-> Adenosine 5-diphosphate + alpha-D-Galactose 1-phosphate | chloroplast | 2.7.1.6 | Potri.008G102800 or Potri.010G148100 | -

Subsystem: MetaCyc:stachyose degradation